SRR9219842.asm1 (Gibbons-Lab/2021_microbiome_course_data): Purine metabolism
Organism: an organism or community that the file does not name
11 reactions and 13 genes.
The model file names no subsystems; reactions are grouped by the subsystem or pathway that their identifiers have in BiGG, VMH, KEGG or MetaCyc, so a group may be only a fragment of its pathway.

- DGDP + H+ + Phosphoenolpyruvate => DGTP + Pyruvate in the cytosol. DGTP:pyruvate 2-O-phosphotransferase, cytosol (EC 2.7.1.40), encoded by k141_1136_43 or k141_317_4 or k141_436_39. Rhea 30791, 30792; KEGG R01858; MetaNetX MNXR95613.
- Allantoin [extracellular space] + H+ [extracellular space] => Allantoin [cytosol] + H+ [cytosol]. Allantoin transport in via proton symport, encoded by k141_955_14. MetaNetX MNXR95770.
- ATP + Reduced FMN => DATP + FMN C17H19N4O9P + H2O in the cytosol. ANTDR, encoded by k141_1272_8.
- ATP + Deoxyguanosine => ADP + DGMP + H+ in the cytosol. Deoxyguanosine kinase (EC 2.7.1.113, 2.7.1.145, 2.7.1.74), encoded by k141_951_25. Rhea 19201, 19202; KEGG R01967; MetaNetX MNXR97323.
- ATP + GTP + 6 H+ => AMP + PppGpp in the cytosol. GDPDPKE, encoded by k141_951_23.
- H2O + PppGpp => 8 H+ + Phosphate + Guanosine 3',5'-bis(diphosphate) in the cytosol. GDTPR, encoded by k141_720_92.
- H2O + PppGpp => GTP + 7 H+ + Diphosphate in the cytosol. PPGPPDPE, encoded by k141_951_23.
- Guanosine + H2O => Guanine + D-Ribose in the cytosol. Ribosylpyrimidine nucleosidase (EC 3.2.2.1, 3.2.2.8), encoded by k141_1085_87 or k141_768_29. Rhea 30771, 30772; KEGG R01677; MetaNetX MNXR100392.
- ATP + IDP <=> ADP + ITP in the cytosol. Nucleoside diphosphate kinase  ATPIDP (EC 2.7.4.6), encoded by k141_216_1 or k141_720_111 or k141_852_9. Rhea 30347, 30348; KEGG R00722; MetaNetX MNXR101941.
- Reduced FMN + GTP => DGTP + FMN C17H19N4O9P + H2O in the cytosol. RNTR2_2, encoded by k141_1272_8.
- DADP + H+ + Phosphoenolpyruvate => DATP + Pyruvate in the cytosol. DATP:pyruvate O2-phosphotransferase Purine metabolism EC:2.7.1.40, encoded by k141_317_4 or k141_436_39. Rhea 30727, 30728; KEGG R01138; MetaNetX MNXR97145.